ECOR32_model (tsuruubi/ECORMA): Sulfur metabolism
Organism: an organism or community that the file does not name
3 reactions and 1 gene.
The model file names no subsystems; reactions are grouped by the subsystem or pathway that their identifiers have in BiGG, VMH, KEGG or MetaCyc, so a group may be only a fragment of its pathway.

reaction | equation | compartment | EC | gene rule | PMID
APSR: Adenosine 5'-phosphosulfate reductase; | Adenosine 5'-phosphosulfate + Reduced thioredoxin => AMP + 2 H+ + Sulfite + Oxidized thioredoxin | cytosol | 1.8.4.10 | ECOR32_cds_1227 | -
MSULR: Metanesulfonate reductase  NADPH2 | Methanethiol + 3 H2O + 3 NADP+ <=> 4 H+ + Methanesulfonate + 3 NADPH | cytosol | 1.8.2.2 | - | -
PAPSSH | 2 H+ + Adenosine 3',5'-bisphosphate + Sulfate <=> H2O + 3'-Phosphoadenylyl sulfate | cytosol | 3.6.2.2 | - | -